ecModel_batch_curated (Yeast-Species-GEMs, ec_yHMPu5000034710_Kluyveromyces_dobzhanskii_GEM): Glycosylphosphatidylinositol (GPI)-anchor biosynthesis
Organism: an organism that the file does not name
12 reactions and 8 genes.

1. GPI-anchor assembly, step 2 (r_0518), EC 3.5.1.89
   6-(N-acetyl-alpha-D-glucosaminyl)-1-phosphatidyl-1D-myo-inositol + H2O -> 6-(alpha-D-glucosaminyl)-1-phosphatidyl-1D-myo-inositol + acetate + H+  (endoplasmic reticulum)
   Genes: A0A0A8L3H8_9SACH

2. GPI-anchor assembly, step 2 (reversible) (r_0518_REV), EC 3.5.1.89
   6-(alpha-D-glucosaminyl)-1-phosphatidyl-1D-myo-inositol + acetate + H+ -> 6-(N-acetyl-alpha-D-glucosaminyl)-1-phosphatidyl-1D-myo-inositol + H2O  (endoplasmic reticulum)
   Genes: A0A0A8L3H8_9SACH

3. acylation of GPI inositol at 2 position, GPI-anchor assembly, step 3 (No1) (r_0137No1)
   6-(alpha-D-glucosaminyl)-1-phosphatidyl-1D-myo-inositol [endoplasmic reticulum] + palmitoyl-CoA [endoplasmic reticulum] + 0.0017361 prot_A0A0A8LAV8 [cytoplasm] -> 6-(alpha-D-glucosaminyl)-O-acyl-1-phosphatidyl-1D-myo-inositol [endoplasmic reticulum] + CoA [endoplasmic reticulum]
   Genes: A0A0A8LAV8_9SACH

4. GPI-anchor assembly, step 5 (No1) (r_0519No1)
   6-(alpha-D-glucosaminyl)-O-acyl-1-phosphatidyl-1D-myo-inositol [endoplasmic reticulum] + dolichyl D-mannosyl phosphate [endoplasmic reticulum] + 5.848e-07 prot_A0A0A8L3C7 [cytoplasm] + 5.848e-07 prot_A0A0A8L690 [cytoplasm] -> 6-O-[alpha-D-mannosyl-(1->4)-alpha-D-glucosaminyl]-O-acyl-1-phosphatidyl-1D-myo-inositol [endoplasmic reticulum] + dolichyl phosphate [endoplasmic reticulum]
   Genes: A0A0A8L3C7_9SACH and A0A0A8L690_9SACH

5. GPI-anchor assembly, step 6 (r_0520), EC 2.-.-.-
   6-O-[alpha-D-mannosyl-(1->4)-alpha-D-glucosaminyl]-O-acyl-1-phosphatidyl-1D-myo-inositol + phosphatidylethanolamine backbone -> 6-O-{2-O-[(2-aminoethyl)phosphoryl]-alpha-D-mannosyl-(1->4)-alpha-D-glucosaminyl}-O-acyl-1-phosphatidyl-1D-myo-inositol  (endoplasmic reticulum)
   Genes: A0A0A8L255_9SACH

6. GPI-anchor assembly, step 6 (reversible) (r_0520_REV), EC 2.-.-.-
   6-O-{2-O-[(2-aminoethyl)phosphoryl]-alpha-D-mannosyl-(1->4)-alpha-D-glucosaminyl}-O-acyl-1-phosphatidyl-1D-myo-inositol -> 6-O-[alpha-D-mannosyl-(1->4)-alpha-D-glucosaminyl]-O-acyl-1-phosphatidyl-1D-myo-inositol + phosphatidylethanolamine backbone  (endoplasmic reticulum)
   Genes: A0A0A8L255_9SACH

7. GPI-anchor assembly, step 5 (reversible) (No1) (r_0519_REVNo1)
   6-O-[alpha-D-mannosyl-(1->4)-alpha-D-glucosaminyl]-O-acyl-1-phosphatidyl-1D-myo-inositol [endoplasmic reticulum] + dolichyl phosphate [endoplasmic reticulum] + 5.848e-07 prot_A0A0A8L3C7 [cytoplasm] + 5.848e-07 prot_A0A0A8L690 [cytoplasm] -> 6-(alpha-D-glucosaminyl)-O-acyl-1-phosphatidyl-1D-myo-inositol [endoplasmic reticulum] + dolichyl D-mannosyl phosphate [endoplasmic reticulum]
   Genes: A0A0A8L3C7_9SACH and A0A0A8L690_9SACH

8. acylation of GPI inositol at 2 position, GPI-anchor assembly, step 3 (reversible) (No1) (r_0137_REVNo1)
   6-(alpha-D-glucosaminyl)-O-acyl-1-phosphatidyl-1D-myo-inositol [endoplasmic reticulum] + CoA [endoplasmic reticulum] + 2.0129e-05 prot_A0A0A8LAV8 [cytoplasm] -> 6-(alpha-D-glucosaminyl)-1-phosphatidyl-1D-myo-inositol [endoplasmic reticulum] + palmitoyl-CoA [endoplasmic reticulum]
   Genes: A0A0A8LAV8_9SACH

9. GPI-anchor assembly, step 8 (No1) (r_0522No1)
   6-O-{alpha-D-mannosyl-(1->6)-2-O-[(2-aminoethyl)phosphoryl]-alpha-D-mannosyl-(1->4)-alpha-D-glucosaminyl}-O-acyl-1-phosphatidyl-1D-myo-inositol [endoplasmic reticulum] + dolichyl D-mannosyl phosphate [endoplasmic reticulum] + 5.848e-07 prot_A0A0A8L9I5 [cytoplasm] -> 6-O-{alpha-D-mannosyl-(1->2)-alpha-D-mannosyl-(1->6)-2-O-[(2-aminoethyl)phosphoryl]-alpha-D-mannosyl-(1->4)-alpha-D-glucosaminyl}-O-acyl-1-phosphatidyl-1D-myo-inositol [endoplasmic reticulum]
   Genes: A0A0A8L9I5_9SACH

10. GPI-anchor assembly, step 9 (r_0523), EC 2.-.-.-
   6-O-{alpha-D-mannosyl-(1->2)-alpha-D-mannosyl-(1->6)-2-O-[(2-aminoethyl)phosphoryl]-alpha-D-mannosyl-(1->4)-alpha-D-glucosaminyl}-O-acyl-1-phosphatidyl-1D-myo-inositol + phosphatidylethanolamine backbone -> 6-[6-(2-aminoethylphosphoryl)-alpha-mannosyl-(1->6)-2-(2-aminoethylphosphoryl)-alpha-mannosyl-(1->6)-alpha-2-(2-aminoethylphosphoryl)mannosyl-(1->4)-alpha-glucosaminyl]-O-acyl-1-phosphatidyl-1D-myo-inositol + diglyceride backbone  (endoplasmic reticulum)
   Genes: A0A0A8L2T4_9SACH or A0A0A8L514_9SACH

11. GPI-anchor assembly, step 9 (reversible) (r_0523_REV), EC 2.-.-.-
   6-[6-(2-aminoethylphosphoryl)-alpha-mannosyl-(1->6)-2-(2-aminoethylphosphoryl)-alpha-mannosyl-(1->6)-alpha-2-(2-aminoethylphosphoryl)mannosyl-(1->4)-alpha-glucosaminyl]-O-acyl-1-phosphatidyl-1D-myo-inositol + diglyceride backbone -> 6-O-{alpha-D-mannosyl-(1->2)-alpha-D-mannosyl-(1->6)-2-O-[(2-aminoethyl)phosphoryl]-alpha-D-mannosyl-(1->4)-alpha-D-glucosaminyl}-O-acyl-1-phosphatidyl-1D-myo-inositol + phosphatidylethanolamine backbone  (endoplasmic reticulum)
   Genes: A0A0A8L2T4_9SACH or A0A0A8L514_9SACH

12. GPI-anchor assembly, step 8 (reversible) (No1) (r_0522_REVNo1)
   6-O-{alpha-D-mannosyl-(1->2)-alpha-D-mannosyl-(1->6)-2-O-[(2-aminoethyl)phosphoryl]-alpha-D-mannosyl-(1->4)-alpha-D-glucosaminyl}-O-acyl-1-phosphatidyl-1D-myo-inositol [endoplasmic reticulum] + 5.848e-07 prot_A0A0A8L9I5 [cytoplasm] -> 6-O-{alpha-D-mannosyl-(1->6)-2-O-[(2-aminoethyl)phosphoryl]-alpha-D-mannosyl-(1->4)-alpha-D-glucosaminyl}-O-acyl-1-phosphatidyl-1D-myo-inositol [endoplasmic reticulum] + dolichyl D-mannosyl phosphate [endoplasmic reticulum]
   Genes: A0A0A8L9I5_9SACH

Genes: A0A0A8L3H8_9SACH, A0A0A8L255_9SACH, A0A0A8L2T4_9SACH, A0A0A8L514_9SACH, A0A0A8LAV8_9SACH, A0A0A8L3C7_9SACH, A0A0A8L690_9SACH, A0A0A8L9I5_9SACH